Inositol phosphate metabolism in Akkermansia sp KLE1798
Subsystem of AGORA2 Akkermansia sp KLE1798, a genome-scale metabolic model of Akkermansia sp KLE1798, version 2.01. It holds 3 reactions and 1 gene.

1. Myo-Inositol 1-Phosphatase, EC 3.1.3.25
   Water + 1D-myo-inositol 1-phosphate(2-) → myo-inositol + hydrogenphosphate  (cytosol)
   Genes: HMPREF3039_RS08095

2. Myo-Inositol 3-Phosphatase, EC 3.1.3.25
   Water + 1D-myo-inositol 3-phosphate(2-) → myo-inositol + hydrogenphosphate  (cytosol)
   Genes: HMPREF3039_RS08095

3. Myo-Inositol 4-Phosphatase, EC 3.1.3.25
   Water + 1D-myo-inositol 4-phosphate(2-) → myo-inositol + hydrogenphosphate  (cytosol)
   Genes: HMPREF3039_RS08095